Glycerophospholipid metabolism in an organism or community that the file does not name
Subsystem of NdisplodereJUm2807 (maureencarey/paradigm), a genome-scale metabolic model of an organism or community that the file does not name. It holds 48 reactions and 13 genes.
The model file names no subsystems; reactions are grouped by the subsystem or pathway that their identifiers have in BiGG, VMH, KEGG or MetaCyc, so a group may be only a fragment of its pathway.

1. 2-acyl-glycerophospho-glycerol acyltransferase (n-C12:0) (2AGPGAT120)
   2-Acyl-sn-glycero-3-phosphoglycerol (n-C12:0) + ATP + Dodecanoate (n-C12:0) → AMP + Phosphatidylglycerol (didodecanoyl, n-C12:0) + Diphosphate  (cytoplasm)
   Genes: NEDG_00937-t36_1-p1
   MetaNetX MNXR94771

2. 2-acyl-glycerophospho-glycerol acyltransferase (n-C14:1) (2AGPGAT141)
   2-Acyl-sn-glycero-3-phosphoglycerol (n-C14:1) + ATP + Tetradecenoate (n-C14:1) → AMP + Phosphatidylglycerol (ditetradec-7-enoyl, n-C14:1) + Diphosphate  (cytoplasm)
   Genes: NEDG_00937-t36_1-p1
   MetaNetX MNXR94773

3. CDP-diacylglycerol synthetase (n-C16:1) (DASYN161), EC 2.7.7.41
   CTP + H+ + 1,2-dihexadec-9-enoyl-sn-glycerol 3-phosphate → CDP-1,2-dihexadec-9-enoylglycerol + Diphosphate  (cytoplasm)
   Genes: NEDG_00437-t36_1-p1
   MetaNetX MNXR97159

4. Phosphatidylserine decarboxylase (n-C12:0) (PSD120), EC 4.1.1.65
   H+ + Phosphatidylserine (didodecanoyl, n-C12:0) → CO2 + Phosphatidylethanolamine (didodecanoyl, n-C12:0)  (cytoplasm)
   Genes: NEDG_00967-t36_1-p1
   MetaNetX MNXR103229

5. Phosphatidylserine decarboxylase (n-C16:0) (PSD160), EC 4.1.1.65
   H+ + Phosphatidylserine (dihexadecanoyl, n-C16:0) → CO2 + Phosphatidylethanolamine (dihexadecanoyl, n-C16:0)  (cytoplasm)
   Genes: NEDG_00967-t36_1-p1
   MetaNetX MNXR103232

6. CDP-diacylglycerol synthetase (18:1(9Z)/16:0) (CDPDAGS1819Z160)
   CTP + 3 H+ + 1-(9Z)-octadecenoyl,2-hexadecanoyl-sn-glycerol 3-phosphate → CDP-1-(11Z)-octadecenoyl,2-hexadecanoyl-sn-glycerol + Diphosphate  (cytoplasm)
   Genes: NEDG_00437-t36_1-p1
   MetaNetX MNXR96549

7. Lysophospholipase (18:0) (LPLPS1AGPE180)
   1-Acyl-sn-glycero-3-phosphoethanolamine (n-C18:0) + H2O → Sn-Glycero-3-phosphoethanolamine + H+ + Octadecanoate (n-C18:0)  (cytoplasm)
   Genes: NEDG_00406-t36_1-p1
   MetaNetX MNXR143196

8. Glycerophosphodiester phosphodiesterase (Glycerophosphoethanolamine) (GPDDA2), EC 3.1.4.2, 3.1.4.46
   Sn-Glycero-3-phosphoethanolamine + H2O → Ethanolamine + Glycerol 3-phosphate + H+  (cytoplasm)
   Genes: NEDG_00716
   Rhea 29319, 29322; KEGG R01470; MetaNetX MNXR100411

9. Ethanolamine kinase (ETHAK), EC 2.7.1.82
   ATP + Ethanolamine → ADP + Ethanolamine phosphate + H+  (cytoplasm)
   Genes: NEDG_01266
   Rhea 13071, 13069; KEGG R01468; MetaNetX MNXR97969

10. Phosphoethanolamine cytidyltransferase (PETHCT), EC 2.7.7.14
   CTP + Ethanolamine phosphate + H+ → CDPethanolamine + Diphosphate  (cytoplasm)
   Genes: NEDG_01690-t36_1-p1
   Rhea 24594, 24595; KEGG R02038; MetaNetX MNXR102498

11. CDP-ethanolamine: diacylglycerol ethanolamine phosphotransferase (18:0/18:1(9Z)) (ETHAPT1801819Z)
   1,2-Diacyl-sn-glycerol (1-octadecanoyl,2-(9Z)-octadecenoyl, 18:0/18:1(9Z)) + CDPethanolamine → CMP + H+ + Phosphatidylethanolamine (18:0/18:1(9Z))  (cytoplasm)
   Genes: NEDG_00188-t36_1-p1
   MetaNetX MNXR97970

12. CDP-ethanolamine: diacylglycerol ethanolamine phosphotransferase (18:1(11Z)/18:1(9Z)) (ETHAPT18111Z1819Z)
   1,2-Diacyl-sn-glycerol (1-(11Z)-octadecenoyl,2-(9Z)-octadecenoyl, 18:1(11Z)/18:1(9Z)) + CDPethanolamine → CMP + H+ + Phosphatidylethanolamine (18:1(11Z)/18:1(9Z))  (cytoplasm)
   Genes: NEDG_00188-t36_1-p1
   MetaNetX MNXR97971

13. CDP-ethanolamine: diacylglycerol ethanolamine phosphotransferase (18:1(9Z)/18:1(9Z)) (ETHAPT1819Z1819Z)
   1,2-Diacyl-sn-glycerol (1,2-di-(9Z)-octadecenoyl, 18:1(9Z)/18:1(9Z)) + CDPethanolamine → CMP + H+ + Phosphatidylethanolamine (18:1(9Z)/18:1(9Z))  (cytoplasm)
   Genes: NEDG_00188-t36_1-p1
   MetaNetX MNXR97972

14. Glycerol 3 phosphate dehydrogenase  menaquinone 7 (G3PD4)
   Glycerol 3-phosphate + Menaquinone 7 → Dihydroxyacetone phosphate + Menaquinol 7  (cytoplasm)
   Genes: NEDG_01360-t36_1-p1
   MetaNetX MNXR99879

15. Glycerol 3 phosphate dehydrogenase  NAD (G3PD1ir), EC 1.1.1.94, 1.1.1.8
   Dihydroxyacetone phosphate + H+ + Nicotinamide adenine dinucleotide - reduced → Glycerol 3-phosphate + Nicotinamide adenine dinucleotide  (cytoplasm)
   Genes: NEDG_00969-t36_1-p1
   Rhea 11095, 11092; KEGG R00842; MetaNetX MNXR99876

16. Glycerol-3-phosphate oxidase (G3POc), EC 1.1.3.21
   Dihydroxyacetone phosphate + Hydrogen peroxide → Glycerol 3-phosphate + O2  (cytoplasm)
   Genes: NEDG_01360-t36_1-p1
   Rhea 18369, 18372; KEGG R00846; MetaNetX MNXR99890

17. 2-acyl-glycerophospho-glycerol acyltransferase (n-C18:0) (2AGPGAT180)
   2-Acyl-sn-glycero-3-phosphoglycerol (n-C18:0) + ATP + Octadecanoate (n-C18:0) → AMP + Phosphatidylglycerol (dioctadecanoyl, n-C18:0) + Diphosphate  (cytoplasm)
   Genes: NEDG_00937-t36_1-p1
   MetaNetX MNXR94776

18. 2-acyl-glycerophospho-ethanolamine acyltransferase (n-C18:0) (2AGPEAT180), EC 2.3.1.40
   2-Acyl-sn-glycero-3-phosphoethanolamine (n-C18:0) + ATP + Octadecanoate (n-C18:0) → AMP + Phosphatidylethanolamine (dioctadecanoyl, n-C18:0) + Diphosphate  (cytoplasm)
   Genes: NEDG_00937-t36_1-p1
   MetaNetX MNXR94762

19. Lysophospholipase (18:1(9Z)) (LPLPS1AGPE1819Z)
   1-Acyl-sn-glycero-3-phosphoethanolamine (18:1(9Z)) + H2O → Sn-Glycero-3-phosphoethanolamine + H+ + Octadecenoate (18:1(9Z))  (cytoplasm)
   Genes: NEDG_00406-t36_1-p1
   MetaNetX MNXR101198

20. 2-acyl-glycerophospho-ethanolamine acyltransferase (n-C14:0) (2AGPEAT140)
   2-Acyl-sn-glycero-3-phosphoethanolamine (n-C14:0) + ATP + Tetradecanoate (n-C14:0) → AMP + Phosphatidylethanolamine (ditetradecanoyl, n-C14:0) + Diphosphate  (cytoplasm)
   Genes: NEDG_00937-t36_1-p1
   MetaNetX MNXR94758

21. 2-acyl-glycerophospho-ethanolamine acyltransferase (n-C16:0) (2AGPEAT160), EC 2.3.1.40
   2-Acyl-sn-glycero-3-phosphoethanolamine (n-C16:0) + ATP + Hexadecanoate (n-C16:0) → AMP + Phosphatidylethanolamine (dihexadecanoyl, n-C16:0) + Diphosphate  (cytoplasm)
   Genes: NEDG_00937-t36_1-p1
   MetaNetX MNXR94760

22. 2-acyl-glycerophospho-glycerol acyltransferase (n-C16:1) (2AGPGAT161)
   2-Acyl-sn-glycero-3-phosphoglycerol (n-C16:1) + ATP + Hexadecenoate (n-C16:1) → AMP + Phosphatidylglycerol (dihexadec-9-enoyl, n-C16:1) + Diphosphate  (cytoplasm)
   Genes: NEDG_00937-t36_1-p1
   MetaNetX MNXR94775

23. CDP-diacylglycerol synthetase (n-C12:0) (DASYN120), EC 2.7.7.41
   CTP + H+ + 1,2-didodecanoyl-sn-glycerol 3-phosphate → CDP-1,2-didodecanoylglycerol + Diphosphate  (cytoplasm)
   Genes: NEDG_00437-t36_1-p1
   MetaNetX MNXR97154

24. CDP-diacylglycerol synthetase (n-C14:1) (DASYN141), EC 2.7.7.41
   CTP + H+ + 1,2-ditetradec-7-enoyl-sn-glycerol 3-phosphate → CDP-1,2-ditetradec-7-enoylglycerol + Diphosphate  (cytoplasm)
   Genes: NEDG_00437-t36_1-p1
   MetaNetX MNXR97156

25. Phosphatidylserine decarboxylase (n-C14:0) (PSD140)
   H+ + Phosphatidylserine (ditetradecanoyl, n-C14:0) → CO2 + Phosphatidylethanolamine (ditetradecanoyl, n-C14:0)  (cytoplasm)
   Genes: NEDG_00967-t36_1-p1
   MetaNetX MNXR103230

26. Phosphatidylserine decarboxylase (n-C14:1) (PSD141)
   H+ + Phosphatidylserine (ditetradec-7-enoyl, n-C14:1) → CO2 + Phosphatidylethanolamine (ditetradec-7-enoyl, n-C14:1)  (cytoplasm)
   Genes: NEDG_00967-t36_1-p1
   MetaNetX MNXR103231

27. Phosphatidylserine decarboxylase (n-C16:1) (PSD161), EC 4.1.1.65
   H+ + Phosphatidylserine (dihexadec-9-enoyl, n-C16:1) → CO2 + Phosphatidylethanolamine (dihexadec-9enoyl, n-C16:1)  (cytoplasm)
   Genes: NEDG_00967-t36_1-p1
   MetaNetX MNXR103233

28. 2-acyl-glycerophospho-ethanolamine acyltransferase (n-C14:1) (2AGPEAT141)
   2-Acyl-sn-glycero-3-phosphoethanolamine (n-C14:1) + ATP + Tetradecenoate (n-C14:1) → AMP + Phosphatidylethanolamine (ditetradec-7-enoyl, n-C14:1) + Diphosphate  (cytoplasm)
   Genes: NEDG_00937-t36_1-p1
   MetaNetX MNXR94759

29. 2-acyl-glycerophospho-glycerol acyltransferase (n-C16:0) (2AGPGAT160)
   2-Acyl-sn-glycero-3-phosphoglycerol (n-C16:0) + ATP + Hexadecanoate (n-C16:0) → AMP + Phosphatidylglycerol (dihexadecanoyl, n-C16:0) + Diphosphate  (cytoplasm)
   Genes: NEDG_00937-t36_1-p1
   MetaNetX MNXR94774

30. CDP-diacylglycerol synthetase (n-C14:0) (DASYN140), EC 2.7.7.41
   CTP + H+ + 1,2-ditetradecanoyl-sn-glycerol 3-phosphate → CDP-1,2-ditetradecanoylglycerol + Diphosphate  (cytoplasm)
   Genes: NEDG_00437-t36_1-p1
   MetaNetX MNXR97155

31. Phosphatidylserine decarboxylase (n-C18:1) (PSD181), EC 4.1.1.65
   H+ + Phosphatidylserine (dioctadec-11-enoyl, n-C18:1) → CO2 + Phosphatidylethanolamine (dioctadec-11-enoyl, n-C18:1)  (cytoplasm)
   Genes: NEDG_00967-t36_1-p1
   MetaNetX MNXR103235

32. Choline phosphate cytididyltransferase (CHLPCTD), EC 2.7.7.15
   Choline phosphate + CTP + H+ → CDPcholine + Diphosphate  (cytoplasm)
   Genes: NEDG_01690-t36_1-p1
   Rhea 19000, 18997; KEGG R01890; MetaNetX MNXR96686

33. CDP-diacylglycerol synthetase (18:1(11Z)/16:0) (CDPDAGS18111Z160)
   CTP + 3 H+ + 1-(11Z)-octadecenoyl,2-hexadecanoyl-sn-glycerol 3-phosphate → CDP-1-(9Z)-octadecenoyl,2-hexadecanoyl-sn-glycerol + Diphosphate  (cytoplasm)
   Genes: NEDG_00437-t36_1-p1
   MetaNetX MNXR96548

34. Lysophospholipase (18:1(11Z)) (LPLPS1AGPE18111Z)
   1-Acyl-sn-glycero-3-phosphoethanolamine (18:1(11Z)) + H2O → Sn-Glycero-3-phosphoethanolamine + H+ + Octadecenoate (n-C18:1)  (cytoplasm)
   Genes: NEDG_00406-t36_1-p1
   MetaNetX MNXR101197

35. 2-acyl-glycerophospho-ethanolamine acyltransferase (n-C18:1) (2AGPEAT181)
   2-Acyl-sn-glycero-3-phosphoethanolamine (n-C18:1) + ATP + Octadecenoate (n-C18:1) → AMP + Phosphatidylethanolamine (dioctadec-11-enoyl, n-C18:1) + Diphosphate  (cytoplasm)
   Genes: NEDG_00937-t36_1-p1
   MetaNetX MNXR94763

36. 2-acyl-glycerophospho-glycerol acyltransferase (n-C18:1) (2AGPGAT181)
   2-Acyl-sn-glycero-3-phosphoglycerol (n-C18:1) + ATP + Octadecenoate (n-C18:1) → AMP + Phosphatidylglycerol (dioctadec-11-enoyl, n-C18:1) + Diphosphate  (cytoplasm)
   Genes: NEDG_00937-t36_1-p1
   MetaNetX MNXR94777

37. Lysophospholipase (18:2(9Z,12Z)) (LPLPS1AGPE1829Z12Z)
   1-Acyl-sn-glycero-3-phosphoethanolamine (18:2(9Z,12Z)) + H2O → Sn-Glycero-3-phosphoethanolamine + H+ + Linoleic acid (all cis C18:2) n-6  (cytoplasm)
   Genes: NEDG_00406-t36_1-p1
   MetaNetX MNXR101199

38. 2-acyl-glycerophospho-ethanolamine acyltransferase (n-C12:0) (2AGPEAT120)
   2-Acyl-sn-glycero-3-phosphoethanolamine (n-C12:0) + ATP + Dodecanoate (n-C12:0) → AMP + Phosphatidylethanolamine (didodecanoyl, n-C12:0) + Diphosphate  (cytoplasm)
   Genes: NEDG_00937-t36_1-p1
   MetaNetX MNXR94757

39. 2-acyl-glycerophospho-ethanolamine acyltransferase (n-C16:1) (2AGPEAT161)
   2-Acyl-sn-glycero-3-phosphoethanolamine (n-C16:1) + ATP + Hexadecenoate (n-C16:1) → AMP + Phosphatidylethanolamine (dihexadec-9enoyl, n-C16:1) + Diphosphate  (cytoplasm)
   Genes: NEDG_00937-t36_1-p1
   MetaNetX MNXR94761

40. 2-acyl-glycerophospho-glycerol acyltransferase (n-C14:0) (2AGPGAT140)
   2-Acyl-sn-glycero-3-phosphoglycerol (n-C14:0) + ATP + Tetradecanoate (n-C14:0) → AMP + Phosphatidylglycerol (ditetradecanoyl, n-C14:0) + Diphosphate  (cytoplasm)
   Genes: NEDG_00937-t36_1-p1
   MetaNetX MNXR94772

41. CDP-diacylglycerol synthetase (n-C18:0) (DASYN180), EC 2.7.7.41
   CTP + H+ + 1,2-dioctadecanoyl-sn-glycerol 3-phosphate → CDP-1,2-dioctadecanoylglycerol + Diphosphate  (cytoplasm)
   Genes: NEDG_00437-t36_1-p1
   MetaNetX MNXR97160

42. CDP-diacylglycerol synthetase (n-C18:1) (DASYN181), EC 2.7.7.41
   CTP + H+ + 1,2-dioctadec-11-enoyl-sn-glycerol 3-phosphate → CDP-1,2-dioctadec-11-enoylglycerol + Diphosphate  (cytoplasm)
   Genes: NEDG_00437-t36_1-p1
   MetaNetX MNXR97161

43. Phosphatidylserine decarboxylase (n-C18:0) (PSD180), EC 4.1.1.65
   H+ + Phosphatidylserine (dioctadecanoyl, n-C18:0) → CO2 + Phosphatidylethanolamine (dioctadecanoyl, n-C18:0)  (cytoplasm)
   Genes: NEDG_00967-t36_1-p1
   MetaNetX MNXR103234

44. Phosphatidylinositol synthase (Homo sapiens) (CDIPTr_cho), EC 2.7.8.11
   CDP-diacylglycerol(2-) + Myo-Inositol → CMP + H+ + 1-phosphatidyl-1D-myo-inositol(1-)  (cytoplasm)
   Genes: NEDG_01789
   Rhea 11583, 11582; KEGG R01802; MetaNetX MNXR96545

45. Phosphatidylinositol 4-kinase (PIK4_cho), EC 2.7.1.67
   ATP + 1-phosphatidyl-1D-myo-inositol(1-) → ADP + H+ + 1-phosphatidyl-1D-myo-inositol 4-phosphate(3-)  (cytoplasm)
   Genes: NEDG_00884 or NEDG_01373
   Rhea 19879, 19877; KEGG R03361; MetaNetX MNXR102843

46. 1-hexadecanoyl-sn-glycerol 3-phosphate O-acyltransferase (n-C16:0) (AGPAT160), EC 2.3.1.51
   1-hexadecanoyl-sn-glycerol 3-phosphate + Palmitoyl-ACP (n-C16:0ACP) → Acyl carrier protein + 1,2-dihexadecanoyl-sn-glycerol 3-phosphate  (cytoplasm)
   MetaNetX MNXR95561

47. CDP-diacylglycerol synthetase (n-C16:0) (DASYN160), EC 2.7.7.41
   CTP + H+ + 1,2-dihexadecanoyl-sn-glycerol 3-phosphate → CDP-1,2-dihexadecanoylglycerol + Diphosphate  (cytoplasm)
   Genes: NEDG_00437-t36_1-p1
   MetaNetX MNXR97157

48. Glycerophosphodiester phosphodiesterase (Glycerophosphoserine) (GPDDA3), EC 3.1.4.46
   Glycerophosphoserine + H2O → Glycerol 3-phosphate + H+ + L-Serine  (cytoplasm)
   Rhea 29875, 29876; MetaNetX MNXR100412

Genes: NEDG_00937-t36_1-p1, NEDG_00437-t36_1-p1, NEDG_00967-t36_1-p1, NEDG_00188-t36_1-p1, NEDG_00406-t36_1-p1, NEDG_01360-t36_1-p1, NEDG_01690-t36_1-p1, NEDG_00969-t36_1-p1, NEDG_01789, NEDG_00716, NEDG_00884, NEDG_01373, NEDG_01266